A KEGG organism pathway
Organism: Kangiella sediminilitoris (Prokaryotes > Bacteria > other Gammaproteobacteria > Kangiella)
The steps and any description are KEGG's general ones. This genome's genes are matched to them by orthology.

Reaction sequence 1:
Step 1: Sulfate => Adenylyl sulfate. ATP + Sulfate <=> Diphosphate + Adenylyl sulfate (R00529, EC 2.7.7.4). Catalysed by sulfate adenylyltransferase subunit 1: KS2013_1442; sulfate adenylyltransferase subunit 2: KS2013_1443.
Step 2: Adenylyl sulfate => 3'-Phosphoadenylyl sulfate. ATP + Adenylyl sulfate <=> ADP + 3'-Phosphoadenylyl sulfate (R00509, EC 2.7.1.25). Catalysed by adenylylsulfate kinase: KS2013_1440.
Step 3: 3'-Phosphoadenylyl sulfate => Sulfite. Thioredoxin + 3'-Phosphoadenylyl sulfate <=> Thioredoxin disulfide + Sulfite + Adenosine 3',5'-bisphosphate (R02021, EC 1.8.4.8). Catalysed by phosphoadenosine phosphosulfate reductase: KS2013_1333.
Step 4: Sulfite => Hydrogen sulfide. Hydrogen sulfide + 3 NADP+ + 3 H2O <=> Sulfite + 3 NADPH + 3 H+ (R00858, EC 1.8.1.2). Catalysed by sulfite reductase (NADPH) flavoprotein alpha-component: KS2013_1335; sulfite reductase (NADPH) hemoprotein beta-component: KS2013_1334.

Further reactions:
* Hydrogen sulfide => L-Cysteine. O-Acetyl-L-serine + Hydrogen sulfide <=> L-Cysteine + Acetate (R00897, EC 2.5.1.47). Catalysed by cysteine synthase: KS2013_1330.

The pathway described above: Sulfur cycle - Kangiella sediminilitoris
KEGG pathway ksd01320
Class: Pathway map

Modules complete in this genome:
* Cysteine biosynthesis, serine => cysteine (M00021)
* Assimilatory sulfate reduction, sulfate => H2S (M00176)
